Rubisco shunt in an organism or community that the file does not name
Subsystem of output_orthofinder_from_ec042 (PaulineGHG/aucomana), a genome-scale metabolic model of an organism or community that the file does not name. It holds 9 reactions and 12 genes.

1. enolase
   2-phospho-D-glycerate ⇌ H2O + phosphoenolpyruvate  (cytosol)
   Genes: EcHS_A2923

2. pyruvate kinase I
   phosphoenolpyruvate + ADP + H+ → pyruvate + ATP  (cytosol)
   Genes: (EcHS_A1947) or (EcHS_A1757)

3. phosphoglycerate mutase 2
   2-phospho-D-glycerate ⇌ 3-phospho-D-glycerate  (cytosol)
   Genes: (EcHS_A3824) or (EcHS_A4631)

4. transketolase 2
   D-sedoheptulose 7-phosphate + D-glyceraldehyde 3-phosphate ⇌ D-ribose 5-phosphate + D-xylulose 5-phosphate  (cytosol)
   Genes: (EcHS_A2594) or (EcHS_A3093)

5. ribose 5-phosphate isomerase A
   D-ribose 5-phosphate ⇌ D-ribulose 5-phosphate  (cytosol)
   Genes: EcHS_A3072

6. probable phosphoribulokinase
   D-ribulose 5-phosphate + ATP ⇌ H+ + D-ribulose-1,5-bisphosphate + ADP  (cytosol)
   Genes: EcHS_A3552

7. ribulose-phosphate 3-epimerase
   D-ribulose 5-phosphate ⇌ D-xylulose 5-phosphate  (cytosol)
   Genes: EcHS_A3582

8. transketolase 2
   D-erythrose 4-phosphate + D-xylulose 5-phosphate ⇌ β-D-fructofuranose 6-phosphate + D-glyceraldehyde 3-phosphate  (cytosol)
   Genes: (EcHS_A2594) or (EcHS_A3093)

9. transaldolase A
   D-sedoheptulose 7-phosphate + D-glyceraldehyde 3-phosphate ⇌ β-D-fructofuranose 6-phosphate + D-erythrose 4-phosphate  (cytosol)
   Genes: (EcHS_A2593) or (EcHS_A0009)

Genes: EcHS_A2594, EcHS_A3093, EcHS_A2923, EcHS_A3824, EcHS_A4631, EcHS_A1947, EcHS_A1757, EcHS_A3552, EcHS_A3072, EcHS_A3582, EcHS_A2593, EcHS_A0009